Biosynthesis of unsaturated fatty acids in Aeromonas salmonicida (strain A449)
Subsystem of Path2Models BMID000000140875, a genome-scale metabolic model of Aeromonas salmonicida (strain A449). It holds 11 reactions and 18 genes.
The model assigns no subsystems; reactions are grouped by the KEGG pathway of their KEGG reaction, so a group may be only a fragment of its pathway. Arrows are two-way because the pipeline did not curate directions.

- H2O + (2E)-Octadecenoyl-[acp] <=> 3-Hydroxyoctadecanoyl-[acp] in the intracellular. R07764 (EC 4.2.1.134), encoded by ASA_3149.
- H(+) + 3-Oxostearoyl-[acp] + NADPH <=> 3-Hydroxyoctadecanoyl-[acp] + NADP(+) in the intracellular. R07763 (EC 1.1.1.100), encoded by ASA_0429 or ASA_0924 or ASA_1918 or ASA_2054.
- H(+) + 3-oxooctadecanoyl-CoA(4-) + NADPH <=> 3-hydroxyoctadecanoyl-CoA(4-) + NADP(+) in the intracellular. R07759 (EC 1.1.1.-, 1.1.1.211, 1.1.1.330), encoded by ASA_0429 or ASA_0924 or ASA_1918 or ASA_2054.
- CO(2) + 3-Oxostearoyl-[acp] + holo-[acyl-carrier protein] <=> carboxyacetyl-[acyl-carrier protein] + palmitoyl-[acyl-carrier protein] in the intracellular. R07762 (EC 2.3.1.179, 2.3.1.199, 2.3.1.41), encoded by ASA_0925 or ASA_2052 or ASA_0922 or ASA_2365.
- H2O + (2E,6Z,9Z,12Z,15Z,18Z)-Tetracosahexa-2,6,9,12,15,18-enoyl-CoA <=> (6Z,9Z,12Z,15Z,18Z)-3-Hydroxytetracosapenta-6,9,12,15,18-enoyl-CoA in the intracellular. R07951 (EC 4.2.1.-), encoded by ASA_2145 or ASA_4250.
- H2O + palmitoyl-CoA <=> H(+) + palmitate + CoA in the intracellular. Palmitoyl-CoA hydrolase (EC 3.1.2.2, 3.1.2.22), encoded by ASA_2794 or ASA_1414 or ASA_0828 or ASA_0719 or ASA_2095 or ASA_2411.
- H2O + stearoyl-CoA(4-) <=> H(+) + CoA + stearate in the intracellular. Stearoyl-CoA hydrolase (EC 3.1.2.2, 3.1.2.20), encoded by ASA_1414 or ASA_0828.
- Oleoyl-[acyl-carrier protein] + 2 H2O + an oxidized electron acceptor <=> Octadecanoyl-[acyl-carrier protein] + AH2 + dioxygen in the intracellular. Acyl-[acyl-carrier-protein],hydrogen-donor:oxygen oxidoreductase (EC 1.14.19.2), encoded by ASA_3966.
- 2 H(+) + 2 ferrocytochrome b5 + stearoyl-CoA(4-) + dioxygen <=> 2 ferricytochrome b5 + 2 H2O + oleoyl-CoA(4-) in the intracellular. steroyl-CoA,hydrogen-donor:oxygen oxidoreductase (EC 1.14.19.1), encoded by ASA_3966.
- H2O + oleoyl-CoA(4-) <=> H(+) + CoA + oleate in the intracellular. Oleoyl-CoA hydrolase (EC 3.1.2.-, 3.1.2.2, 3.1.2.20), encoded by ASA_1414 or ASA_0828.
- H2O + (2E,6Z,9Z,12Z,15Z,18Z,21Z)-Tetracosahepta-2,6,9,12,15,18,21-enoyl- CoA <=> (6Z,9Z,12Z,15Z,18Z,21Z)-3-Hydroxytetracosahexa-6,9,12,15,18,21- enoyl-CoA in the intracellular. R07935 (EC 4.2.1.-, 4.2.1.74), encoded by ASA_2145 or ASA_4250.

Genes: ASA_3149, ASA_0925, ASA_2052, ASA_0922, ASA_2365, ASA_0429, ASA_0924, ASA_1918, ASA_2054, ASA_2145, ASA_4250, ASA_2794, ASA_1414, ASA_0828, ASA_0719, ASA_2095, ASA_2411, ASA_3966